Phenylalanine, tyrosine and tryptophan biosynthesis in Ruminococcus sp. 5
Subsystem of Ruminococcus_sp_5_1_39BFAA (ChildrenGutMicrobialGEMs), a genome-scale metabolic model of Ruminococcus sp. 5. It holds 17 reactions.

- H2O + Phosphoenolpyruvate + D-Erythrose4-phosphate -> H+ + Phosphate + DAHP in the cytosol. Phosphoenolpyruvate:D-erythrose-4-phosphate (EC 2.5.1.54), no gene assigned.
- DAHP -> H+ + Phosphate + 5-Dehydroquinate in the cytosol. 2-Dehydro-3-deoxy-D-arabino-heptonate 7-phosphate phosphate-lyase (EC 4.2.3.4), no gene assigned.
- 5-Dehydroquinate -> H2O + 3-Dehydroshikimate in the cytosol. 3-Dehydroquinate hydro-lyase (EC 4.2.1.10), no gene assigned.
- NADP + Shikimate <-> H+ + NADPH + 3-Dehydroshikimate in the cytosol. Shikimate:NADP+ 5-oxidoreductase (EC 1.1.1.25), no gene assigned.
- Oxaloacetate + Pretyrosine <-> L-Aspartate + Prephenate in the cytosol. L-Aspartate:2-oxoglutarate aminotransferase (EC 2.6.1.57), no gene assigned.
- H+ + Prephenate -> CO2 + H2O + Phenylpyruvate in the cytosol. Prephenate hydro-lyase (decarboxylating) (EC 4.2.1.51), no gene assigned.
- NADP + Prephenate -> CO2 + NADPH + p-hydroxyphenylpyruvate in the cytosol. Prephenate:NADP+ oxidoreductase(decarboxylating) (EC 1.3.1.13), no gene assigned.
- NAD + Prephenate -> CO2 + NADH + p-hydroxyphenylpyruvate in the cytosol. Prephenate:NAD+ oxidoreductase(decarboxylating) (EC 1.3.1.12), no gene assigned.
- 5-O--1-Carboxyvinyl-3-phosphoshikimate -> H+ + Phosphate + Chorismate in the cytosol. 5-O-(1-Carboxyvinyl)-3-phosphoshikimate phosphate-lyase (EC 4.2.3.5), no gene assigned.
- NH3 + Chorismate <-> H+ + H2O + Pyruvate + Anthranilate in the cytosol. Chorismate pyruvate-lyase (amino-accepting) (EC 4.1.3.27), no gene assigned.
- PPi + N-5-phosphoribosyl-anthranilate <-> PRPP + Anthranilate in the cytosol. N-(5-Phospho-D-ribosyl)anthranilate:pyrophosphate (EC 2.4.2.18), no gene assigned.
- L-Glutamine + Chorismate -> H+ + L-Glutamate + Pyruvate + Anthranilate in the cytosol. Chorismate pyruvate-lyase (amino-accepting) (EC 4.1.3.27), no gene assigned.
- ATP + Shikimate <-> ADP + 3-phosphoshikimate in the cytosol. ATP:shikimate 3-phosphotransferase (EC 2.7.1.71), no gene assigned.
- N-5-phosphoribosyl-anthranilate <-> 1-(2-carboxyphenylamino)-1-deoxyribulose 5-phosphate in the cytosol. N-(5-Phospho-beta-D-ribosyl)anthranilate ketol-isomerase (EC 5.3.1.24), no gene assigned.
- H+ + 1-(2-carboxyphenylamino)-1-deoxyribulose 5-phosphate <-> CO2 + H2O + Indoleglycerol phosphate in the cytosol. 1-(2-Carboxyphenylamino)-1-deoxy-D-ribulose-5-phosphate (EC 4.1.1.48), no gene assigned.
- Indoleglycerol phosphate <-> Glyceraldehyde3-phosphate + indol in the cytosol. (1S,2R)-1-C-(indol-3-yl)glycerol 3-phosphate (EC 4.1.2.8), no gene assigned.
- L-Serine + indol -> H2O + L-Tryptophan in the cytosol. L-Serine hydro-lyase (adding indoleglycerol-phosphate) (EC 4.2.1.122), no gene assigned.